A KEGG organism pathway
Organism: Rhodopseudomonas palustris HaA2 (Prokaryotes > Bacteria > Alphaproteobacteria > Rhodopseudomonas)
Projected from a reference pathway through KEGG orthologs, so not all of it need apply to this organism.

Reactions:
  5-Hydroxy-L-tryptophan => Serotonin. 5-Hydroxy-L-tryptophan <=> Serotonin + CO2 (R02701, EC 4.1.1.28). Catalysed by aromatic-L-amino-acid/L-tryptophan decarboxylase: RPB_4283.
  L-Tryptophan => Tryptamine. L-Tryptophan <=> Tryptamine + CO2 (R00685, EC 4.1.1.105, 4.1.1.28). Catalysed by aromatic-L-amino-acid/L-tryptophan decarboxylase: RPB_4283.
  3-Hydroxyanthranilate => Cinnavalininate. 2 3-Hydroxyanthranilate + 4 Oxygen <=> Cinnavalininate + 2 Superoxide + 2 Hydrogen peroxide + 2 H+ (R02670, EC 1.11.1.21, 1.11.1.6). Catalysed by catalase: RPB_0721; catalase-peroxidase: RPB_0610.
  Indolepyruvate => Indole-3-acetaldehyde. Indolepyruvate <=> Indole-3-acetaldehyde + CO2 (R01974, EC 4.1.1.74). Catalysed by indolepyruvate decarboxylase: RPB_2425.
  Indole-3-acetaldehyde => Indole-3-acetate. Indole-3-acetaldehyde + NAD+ + H2O <=> Indole-3-acetate + NADH + H+ (R02678, EC 1.2.1.3). Catalysed by aldehyde dehydrogenase (NAD+): RPB_3249.
  (Indol-3-yl)acetamide => Indole-3-acetate. (Indol-3-yl)acetamide + H2O <=> Indole-3-acetate + Ammonia (R03096, EC 3.5.1.4). Catalysed by amidase: RPB_0691, RPB_0940, RPB_1679, RPB_1820, RPB_1896, RPB_2085, RPB_2551, RPB_3629.
  3-Indoleacetonitrile => (Indol-3-yl)acetamide. (Indol-3-yl)acetamide <=> 3-Indoleacetonitrile + H2O (R04020, EC 4.2.1.84). Catalysed by nitrile hydratase subunit alpha: RPB_2704; nitrile hydratase subunit beta: RPB_2705.
  3-Hydroxykynurenamine => 4,8-Dihydroxyquinoline. 3-Hydroxykynurenamine + Oxygen <=> 4,8-Dihydroxyquinoline + Ammonia + Hydrogen peroxide (R04907, EC 1.4.3.4). Catalysed by monoamine oxidase: RPB_0104.
  2-Oxoadipate => Glutaryl-CoA. 2-Oxoadipate + CoA + NAD+ <=> Glutaryl-CoA + CO2 + NADH + H+ (R01933, EC 1.2.1.-). Catalysed by dihydrolipoyl dehydrogenase: RPB_0274, RPB_2766; 2-oxoglutarate dehydrogenase E2 component (dihydrolipoamide succinyltransferase): RPB_0277.
  Glutaryl-CoA => Crotonoyl-CoA. Glutaryl-CoA + Electron-transferring flavoprotein <=> Crotonoyl-CoA + Reduced electron-transferring flavoprotein + CO2 (R02488, EC 1.3.8.6). Catalysed by glutaryl-CoA dehydrogenase: RPB_1162.
  Crotonoyl-CoA => (S)-3-Hydroxybutanoyl-CoA. (S)-3-Hydroxybutanoyl-CoA <=> Crotonoyl-CoA + H2O (R03026, EC 4.2.1.17). Catalysed by enoyl-CoA hydratase: RPB_3557; 3-hydroxyacyl-CoA dehydrogenase / enoyl-CoA hydratase / 3-hydroxybutyryl-CoA epimerase: RPB_4604.
  (S)-3-Hydroxybutanoyl-CoA => Acetoacetyl-CoA. (S)-3-Hydroxybutanoyl-CoA + NAD+ <=> Acetoacetyl-CoA + NADH + H+ (R01975, EC 1.1.1.35). Catalysed by 3-hydroxyacyl-CoA dehydrogenase / enoyl-CoA hydratase / 3-hydroxybutyryl-CoA epimerase: RPB_4604.
  Acetoacetyl-CoA => Acetyl-CoA. 2 Acetyl-CoA <=> CoA + Acetoacetyl-CoA (R00238, EC 2.3.1.9). Catalysed by acetyl-CoA C-acetyltransferase: RPB_0509, RPB_2101, RPB_2350, RPB_3607, RPB_4151, RPB_4605.
  5-Hydroxykynurenine => 5-Hydroxykynurenamine. 5-Hydroxykynurenamine + CO2 <=> 5-Hydroxykynurenine (R04909, EC 4.1.1.28). Catalysed by aromatic-L-amino-acid/L-tryptophan decarboxylase: RPB_4283.
  5-Hydroxykynurenamine => 4,6-Dihydroxyquinoline. 5-Hydroxykynurenamine + H2O + Oxygen <=> 4,6-Dihydroxyquinoline + Ammonia + Hydrogen peroxide + H2O (R04908, EC 1.4.3.4). Catalysed by monoamine oxidase: RPB_0104.
  Serotonin => 5-Hydroxyindoleacetaldehyde. Serotonin + H2O + Oxygen <=> 5-Hydroxyindoleacetaldehyde + Ammonia + Hydrogen peroxide (R02908, EC 1.4.3.4). Catalysed by monoamine oxidase: RPB_0104.
  5-Hydroxyindoleacetaldehyde => 5-Hydroxyindoleacetate. 5-Hydroxyindoleacetaldehyde + NAD+ + H2O <=> 5-Hydroxyindoleacetate + H+ + NADH (R04903, EC 1.2.1.3). Catalysed by aldehyde dehydrogenase (NAD+): RPB_3249.
  Melatonin => 6-Hydroxymelatonin. Melatonin + [Reduced NADPH---hemoprotein reductase] + Oxygen <=> 6-Hydroxymelatonin + [Oxidized NADPH---hemoprotein reductase] + H2O (R03629, EC 1.14.14.1). Catalysed by cytochrome P450 / NADPH-cytochrome P450 reductase: RPB_3645.
  Tryptamine => Indole-3-acetaldehyde. Tryptamine + H2O + Oxygen <=> Indole-3-acetaldehyde + Ammonia + Hydrogen peroxide (R02173, EC 1.4.3.4). Catalysed by monoamine oxidase: RPB_0104.

Name of this pathway: Tryptophan metabolism - Rhodopseudomonas palustris HaA2
KEGG pathway rpb00380
Class: Metabolism > Amino acid metabolism
